One subsystem of Lu2019 - Genome scale metabolic model for Saccharomyces cerevisiae - yeastGEM8.5.0 (BioModels BIOMD0000001063), a genome-scale metabolic model of Saccharomyces cerevisiae: 15 reactions and 5 genes.
The model assigns no subsystems; reactions are grouped by the KEGG pathway of their KEGG reaction, so a group may be only a fragment of its pathway.

reaction | equation | compartment | EC | gene rule | PMID
peroxisomal acyl-CoA thioesterase | H2O + palmitoyl-CoA → CoA + H+ + palmitate | peroxisome | 3.1.2.2 | TES1 | 10092594
B-hydroxyacyl-CoA dehydratase (trans-tetradec-2-enoyl-CoA) | (S)-3-hydroxytetradecanoyl-CoA ⇌ H2O + trans-tetradec-2-enoyl-CoA | endoplasmic reticulum membrane | 4.2.1.134 | PHS1 | 22345606
trans-2-enoyl-CoA reductase (n-C14:0CoA) | H+ + NADPH + trans-tetradec-2-enoyl-CoA → myristoyl-CoA + NADP(+) | endoplasmic reticulum membrane | 1.3.1.93 | TSC13 | 22345606
2-enoyl-CoA hydratase (3-hydroxydecanoyl-CoA) | H2O + trans-dec-2-enoyl-CoA → (R)-3-hydroxydecanoyl-CoA | peroxisome | 1.1.1.n12, 4.2.1.119 | FOX2 | 12697341
3-hydroxyacyl-CoA dehydrogenase (3-oxodecanoyl-CoA) | (R)-3-hydroxydecanoyl-CoA + NAD → 3-oxodecanoyl-CoA + H+ + NADH | peroxisome | 1.1.1.n12, 4.2.1.119 | FOX2 | 12697341
acetyl-CoA C-acyltransferase (octanoyl-CoA) | 3-oxodecanoyl-CoA + CoA → acetyl-CoA + octanoyl-CoA | peroxisome | 2.3.1.16 | POT1 | -
2-enoyl-CoA hydratase (3-hydroxydodecanoyl-CoA) | H2O + trans-dodec-2-enoyl-CoA → (R)-3-hydroxylauroyl-CoA | peroxisome | 1.1.1.n12, 4.2.1.119 | FOX2 | 12697341
3-hydroxyacyl-CoA dehydrogenase (3-oxododecanoyl-CoA) | (R)-3-hydroxylauroyl-CoA + NAD → 3-oxolauroyl-CoA + H+ + NADH | peroxisome | 1.1.1.n12, 4.2.1.119 | FOX2 | 12697341
acetyl-CoA C-acyltransferase (decanoyl-CoA) | 3-oxolauroyl-CoA + CoA → acetyl-CoA + decanoyl-CoA | peroxisome | 2.3.1.16 | POT1 | -
2-enoyl-CoA hydratase (3-hydroxytetradecanoyl-CoA) | H2O + trans-tetradec-2-enoyl-CoA → (S)-3-hydroxytetradecanoyl-CoA | peroxisome | 1.1.1.n12, 4.2.1.119 | FOX2 | 12697341
3-hydroxyacyl-CoA dehydrogenase (3-oxotetradecanoyl-CoA) | (S)-3-hydroxytetradecanoyl-CoA + NAD → 3-oxotetradecanoyl-CoA + H+ + NADH | peroxisome | 1.1.1.n12, 4.2.1.119 | FOX2 | -
acetyl-CoA C-acyltransferase (lauroyl-CoA) | 3-oxotetradecanoyl-CoA + CoA → acetyl-CoA + lauroyl-CoA | peroxisome | 2.3.1.16 | POT1 | -
2-enoyl-CoA hydratase (3-hydroxyhexadecanoyl-CoA) | H2O + hexadec-2-enoyl-CoA → (S)-3-hydroxypalmitoyl-CoA | peroxisome | 1.1.1.n12, 4.2.1.119 | FOX2 | 12697341
3-hydroxyacyl-CoA dehydrogenase (3-oxohexadecanoyl-CoA) | (S)-3-hydroxypalmitoyl-CoA + NAD → 3-oxopalmitoyl-CoA + H+ + NADH | peroxisome | 1.1.1.n12, 4.2.1.119 | FOX2 | 12697341
acetyl-CoA C-acyltransferase (myristoyl-CoA) | 3-oxopalmitoyl-CoA + CoA → acetyl-CoA + myristoyl-CoA | peroxisome | 2.3.1.16 | POT1 | -

Genes: FOX2, POT1, TES1, PHS1, TSC13

Subsystem: Fatty acid elongation